Pathway: Nitrogen cycle - Paraburkholderia phymatum
KEGG pathway bph01310
Organism: Paraburkholderia phymatum (Prokaryotes > Bacteria > Betaproteobacteria > Paraburkholderia)
Genes are placed on KEGG's reference pathway by orthology. The organism may not use every step.
Class: Pathway map

This map is essentially the same as map00910 Nitrogen metabolism, but an emphasis here is how chemical compounds are transformed as a biogeochemical cycle and how different microorganisms are involved in specific transformation processes represented by KEGG module M numbers. They include: nitrogen fixation of converting atmospheric nitrogen to ammonia by diazotrophs, such as Rhizobium and Klebsiella, nitrification or oxidation of ammonia to nitrite and nitrate by denitrifying bacteria, such as Nitrosospira, denitrification or reduction of nitrate ultimately to molecular nitrogen by denitrifying bacteria, such as Pseudomonas, dissimilatory nitrate reduction from nitrate to ammonia by many bacteria including Enterobacteria, and annamox or anaerobic ammonium oxidation for conversion of nitrite and ammonium ion directly to molecular nitrogen by certain Planctomycetota. In the nitrogen cycle, eukaryotes are involved only in the energy-consuming assimilatory nitrate reduction. More details of organism groups responsible for each transformation step can be viewed from Taxonomy mapping.

## Dissimilatory nitrate reduction, nitrate => ammonia (module M00530, complete in this genome)
Step 1: Nitrate => Nitrite. Nitrite + Acceptor + H2O <=> Nitrate + Reduced acceptor (R00798, EC 1.7.99.-). Catalysed by nitrate reductase / nitrite oxidoreductase, alpha subunit: Bphy_6184; nitrate reductase / nitrite oxidoreductase, beta subunit: Bphy_6185; nitrate reductase gamma subunit: Bphy_6187. Alternatively: Nitrate + Hydroquinone <=> Nitrite + Quinone + H2O (R09497, EC 1.7.5.1). Catalysed by nitrate reductase / nitrite oxidoreductase, alpha subunit: Bphy_6184; nitrate reductase / nitrite oxidoreductase, beta subunit: Bphy_6185; nitrate reductase gamma subunit: Bphy_6187.
Step 2: Nitrite => Ammonia. Ammonia + 3 NAD+ + 2 H2O <=> Nitrite + 3 NADH + 3 H+ (R00787, EC 1.7.1.15). Catalysed by nitrite reductase (NADH) large subunit: Bphy_5659; nitrite reductase (NADH) small subunit: Bphy_5660.

## Further reactions
- Nitrogen => Ammonia. 16 ATP + Nitrogen + 8 Reduced ferredoxin + 8 H+ + 16 H2O <=> 16 Orthophosphate + 16 ADP + 8 Oxidized ferredoxin + 2 Ammonia + Hydrogen (R05185, EC 1.18.6.1). Catalysed by nitrogenase molybdenum-iron protein alpha chain: Bphy_7754; nitrogenase iron protein NifH: Bphy_7753, Bphy_7808; nitrogenase molybdenum-iron protein beta chain: Bphy_7755.

## Modules complete in this genome
- Dissimilatory nitrate reduction, nitrate => ammonia (M00530)
- Nitrogen fixation, nitrogen => ammonia (M00175)
